Nicotinate and nicotinamide metabolism in an organism or community that the file does not name
Subsystem of gapfilled_cpd10515_c0 (C-CoMP-STC/GEM-mit1002), a genome-scale metabolic model of an organism or community that the file does not name. It holds 12 reactions and 15 genes.
The model file names no subsystems; reactions are grouped by the subsystem or pathway that their identifiers have in BiGG, VMH, KEGG or MetaCyc, so a group may be only a fragment of its pathway.

1. NAD+ phosphohydrolase, EC 3.6.1.22, 3.6.1.9
   H2O + NAD -> AMP + 2 H+ + Nicotinamide ribonucleotide  (cytosol)
   Genes: 3676

2. Nicotinamide ribonucleotide phosphohydrolase, EC 3.1.3.5
   H2O + Nicotinamide ribonucleotide -> Phosphate + N-Ribosylnicotinamide  (cytosol)
   Genes: 684

3. Nicotinamide-D-ribonucleotide amidohydrolase, EC 3.5.1.42
   H2O + Nicotinamide ribonucleotide <-> NH3 + Nicotinate ribonucleotide  (cytosol)
   Genes: 930

4. Nicotinate D-ribonucleotide phosphohydrolase, EC 3.1.3.5
   H2O + Nicotinate ribonucleotide -> Phosphate + Nicotinate D-ribonucleoside  (cytosol)
   Genes: 849 or 498 or 684

5. ATP:nicotinamide-nucleotide adenylyltransferase, EC 2.7.7.1, 2.7.7.18
   ATP + Nicotinate ribonucleotide <-> PPi + Deamido-NAD  (cytosol)
   Genes: 1777

6. deamido-NAD+:ammonia ligase (AMP-forming), EC 6.3.1.5, 6.3.5.1
   ATP + NH3 + Deamido-NAD -> NAD + PPi + AMP + 2 H+  (cytosol)
   Genes: 2637

7. ATP:nicotinamide-nucleotide adenylyltransferase, EC 2.7.7.1, 2.7.7.18
   ATP + Nicotinamide ribonucleotide -> NAD + PPi  (cytosol)
   Genes: 1777

8. NADPH:NAD+ oxidoreductase (B-specific), EC 1.6.1.1, 1.6.1.2, 1.6.1.3
   NAD + NADPH <-> NADH + NADP  (cytosol)
   Genes: 3260 or 3786 or 3788 or 3787

9. ATP:NAD+ 2'-phosphotransferase, EC 2.7.1.23
   ATP + NAD -> NADP + ADP + H+  (cytosol)
   Genes: 1392

10. L-aspartate:oxygen oxidoreductase, EC 1.4.3.16
   O2 + L-Aspartate -> H2O2 + H+ + Iminoaspartate  (cytosol)
   Genes: 2630

11. glycerone phosphate:iminosuccinate alkyltransferase (cyclizing), EC 2.5.1.72
   Glycerone-phosphate + Iminoaspartate -> 2 H2O + Phosphate + Quinolinate  (cytosol)
   Genes: 1301

12. Nicotinate-nucleotide:pyrophosphate phosphoribosyltransferase (carboxylating), EC 2.4.2.19
   H+ + PRPP + Quinolinate -> CO2 + PPi + Nicotinate ribonucleotide  (cytosol)
   Genes: 2905